One subsystem of iFS670 (fjsaitua/RY-dFBA), a genome-scale metabolic model of Komagataella phaffii GS115: 23 reactions and 19 genes.

reaction | equation | compartment | EC | gene rule | PMID
4-amino-4-deoxychorismate synthase | chorismate + L-Glutamine -> L-Glutamate + 4-amino-4-deoxychorismate | cytoplasm | 2.6.1.85 | PAS_chr2-2_0075 | -
4-aminobenzoate synthase | 4-amino-4-deoxychorismate -> H+ + 4-Aminobenzoate + Pyruvate | cytoplasm | 4.1.3.38 | PAS_chr4_0940 | -
dihydrofolate synthase | ATP + L-Glutamate + Dihydropteroate -> H+ + Phosphate + ADP + 7,8-Dihydrofolate | cytoplasm | 6.3.2.12, 6.3.2.17 | - | -
dihydrofolate reductase irreversible | H+ + NADPH + 7,8-Dihydrofolate -> NADP+ + 5,6,7,8-Tetrahydrofolate | cytoplasm | - | PAS_chr1-4_0697 | -
formate-tetrahydrofolate ligase | ATP + 5,6,7,8-Tetrahydrofolate + for -> Phosphate + ADP + 10-Formyltetrahydrofolate | cytoplasm | 6.3.4.3 | PAS_chr1-4_0632 | -
methenyltetrahydrofolate cyclohydrolase | H2O + 5,10-Methenyltetrahydrofolate <-> H+ + 10-Formyltetrahydrofolate | cytoplasm | 1.5.1.15, 3.5.4.9 | PAS_chr1-4_0632 | -
Tetrahydrofolate:L-glutamate gamma-ligase ADP-forming | ATP + L-Glutamate + 5,6,7,8-Tetrahydrofolate <-> H+ + Phosphate + ADP + Tetrahydrofolyl-[Glu](2) | cytoplasm | 6.3.2.17 | PAS_chr1-4_0009 or PAS_chr4_0196 | -
dihydrofolate reductase, mitochondrial | H+ + NADPH + 7,8-Dihydrofolate -> NADP+ + 5,6,7,8-Tetrahydrofolate | mitochondrion | 1.5.1.3 | PAS_chr1-4_0697 | -
formate-tetrahydrofolate ligase, mitochondrial irreversible | ATP + 5,6,7,8-Tetrahydrofolate + for -> ADP + Phosphate + 10-Formyltetrahydrofolate | mitochondrion | 6.3.4.3 | PAS_chr1-4_0632 | -
methenyltetrahydrifikate cyclohydrolase, mitochondrial | H2O + 5,10-Methenyltetrahydrofolate <-> H+ + 10-Formyltetrahydrofolate | mitochondrion | 1.5.1.15, 3.5.4.9 | PAS_chr1-4_0632 | -
dihydroneopterin aldolase | Dihydroneopterin -> H+ + 2-Amino-4-hydroxy-6-hydroxymethyl-7,8-dihydropteridine + Glycolaldehyde | mitochondrion | - | PAS_chr2-2_0302 | -
dihydropteroate synthase, mitochondrial | 4-Aminobenzoate + 2-Amino-4-hydroxy-6-hydroxymethyl-7,8-dihydropteridine -> H2O + Dihydropteroate | mitochondrion | - | PAS_chr2-2_0302 | -
2-amino-4-hydroxy-6-hydroxymethyldihydropteridine diphosphokinase, mitochondrial | ATP + 2-Amino-4-hydroxy-6-hydroxymethyl-7,8-dihydropteridine -> H+ + AMP + 2-Amino-4-hydroxy-6-hydroxymethyl-7,8-dihydropteridine diphosphate | mitochondrion | - | PAS_chr2-2_0302 | -
dihydropteroate synthase, mitochondrial | 4-Aminobenzoate + 2-Amino-4-hydroxy-6-hydroxymethyl-7,8-dihydropteridine diphosphate -> Diphosphate + Dihydropteroate | mitochondrion | 2.5.1.15 | PAS_chr2-2_0302 | -
Dihydroneopterin monophosphate dephosphorylase | H2O + Dihydroneopterin monophosphate -> Phosphate + Dihydroneopterin | cytoplasm | 3.6.1, 3.6.1.- | PAS_chr4_0405 | -
5-formethyltetrahydrofolate cyclo-ligase | ATP + 5-Formyltetrahydrofolate -> Phosphate + ADP + 5,10-Methenyltetrahydrofolate | cytoplasm | 6.3.3.2 | PAS_chr4_0247 | -
methylenetetrahydrofolate dehydrogenase NADP | NADPH + 5,10-Methenyltetrahydrofolate -> NADP+ + 5,10-Methylenetetrahydrofolate | cytoplasm | 1.5.1.5 | PAS_chr1-4_0632 | -
methylenetetrahydrofolate dehydrogenase NAD | NAD+ + 5,10-Methylenetetrahydrofolate -> NADH + 5,10-Methenyltetrahydrofolate | cytoplasm | 1.5.1.15 | PAS_chr1-3_0220 | -
5,10-methylenetetrahydrofolatereductase NADPH | 2 H+ + NADPH + 5,10-Methylenetetrahydrofolate -> NADP+ + 5-Methyltetrahydrofolate | cytoplasm | 1.5.1.20 | PAS_chr2-2_0145 or PAS_chr2-2_0182 | -
GTP cyclohydrolase I | H2O + GTP -> H+ + 2-Amino-4-hydroxy-6-(erythro-1,2,3-trihydroxypropyl)dihydropteridine triphosphate + for | cytoplasm | 3.5.4.16 | PAS_chr1-1_0062 | -
alkaline phosphatase Dihydroneopterin | 3 H2O + 2-Amino-4-hydroxy-6-(erythro-1,2,3-trihydroxypropyl)dihydropteridine triphosphate -> 2 H+ + 3 Phosphate + Dihydroneopterin | cytoplasm | 3.1.3.1 | PAS_chr2-2_0084 | -
methylenetetrahydrofolate dehydrogenase NADP, mitochondrial | NADP+ + 5,10-Methylenetetrahydrofolate <-> NADPH + 5,10-Methenyltetrahydrofolate | mitochondrion | 1.5.1.5 | PAS_chr1-4_0632 | -
tetrahydrofolate aminomethyltransferase, mitochondrial | H2O + 5,10-Methenyltetrahydrofolate -> H+ + 5-Formyltetrahydrofolate | mitochondrion | 2.1.2.10 | PAS_FragB_0053 or PAS_chr2-2_0492 or PAS_FragB_0009 or PAS_chr1-4_0593 and PAS_chr2-2_0294 | -

Genes: PAS_chr4_0940, PAS_chr2-2_0075, PAS_chr2-2_0084, PAS_chr1-4_0697, PAS_chr2-2_0302, PAS_chr4_0405, PAS_chr4_0247, PAS_chr1-4_0632, PAS_chr1-1_0062, PAS_chr1-3_0220, PAS_chr2-2_0145, PAS_chr2-2_0182, PAS_FragB_0053, PAS_chr2-2_0492, PAS_FragB_0009, PAS_chr1-4_0593, PAS_chr2-2_0294, PAS_chr1-4_0009, PAS_chr4_0196

Subsystem: Folate Metabolism